maintenance in an organism or community that the file does not name
Subsystem of Core_model_1_0_0_alpha (Subasree514/Flux_Simulations), a genome-scale metabolic model of an organism or community that the file does not name. It holds 7 reactions.

reaction | equation | compartment | EC | gene rule | PMID
ATPase_tx | H2O + ATP → H+ + Pi + ADP | cytoplasm | - | - | -
NADPHoxc_tx | H+ + NADPH + 0.5 OXYGEN-MOLECULE → H2O + NADP | cytoplasm | - | - | -
NADPHoxm_tx | H+ + NADPH + 0.5 OXYGEN-MOLECULE → NADP + H2O | mitochondrion | - | - | -
NADPHoxp_tx | H+ + 0.5 OXYGEN-MOLECULE + NADPH → NADP + H2O | plastid | - | - | -
Protein_Polymerisation_c | 2 GTP + 2 H2O → 2 H+ + 2 Pi + Protein polymerisation cost + 2 GDP | cytoplasm | - | - | -
Protein_Processing_c | 0.306 H2O + 0.306 ATP → 0.712 H+ + 0.306 Pi + 0.306 ADP + Protein processing cost | cytoplasm | - | - | -
Protein_Translocation_c | 1.445 H2O + 1.445 ATP → 2.89 H+ + 1.445 Pi + Protein tranlocation cost + 1.445 ADP | cytoplasm | - | - | -